RBA model of The Consensus Genome-Scale Metabolic Model of Yeast (SchubertP/DeleteriousGenes): Porphyrin and chlorophyll metabolism
Organism: Saccharomyces cerevisiae S288C
34 reactions and 30 genes.

1. 5-aminolevulinate synthase (ALASm), EC 2.3.1.37
   H+ [mitochondrion] + L-glycine [mitochondrion] + succinyl-CoA [mitochondrion] → 5-aminolevulinate [mitochondrion] + CO2 [mitochondrion] + CoA [mitochondrion] + fwd efficiency ALASm_enzyme [cytoplasm]
   Genes: HEM1

2. porphobilinogen synthase (PPBNGS), EC 4.2.1.24
   2 5-aminolevulinate → H+ + 2 H2O + porphobilinogen + fwd efficiency PPBNGS_enzyme  (cytoplasm)
   Genes: HEM2

3. hydroxymethylbilane synthase (HMBS), EC 2.5.1.61
   H2O + 4 porphobilinogen → 4 ammonium + preuroporphyrinogen + fwd efficiency HMBS_enzyme  (cytoplasm)
   Genes: HEM3

4. uroporphyrinogen-III synthase (UPP3S), EC 4.2.1.75
   preuroporphyrinogen → H2O + uroporphyrinogen III + fwd efficiency UPP3S_enzyme  (cytoplasm)
   Genes: HEM4

5. uroporphyrinogen methyltransferase (UPP3MT), EC 2.1.1.107
   2 S-adenosyl-L-methionine + uroporphyrinogen III → H+ + precorrin-2 + 2 S-adenosyl-L-homocysteine + fwd efficiency UPP3MT_enzyme  (cytoplasm)
   Genes: MET1

6. sirohydrochlorin dehydrogenase (SHCHD2), EC 1.3.1.76, 4.99.1.4
   precorrin-2 + NAD → H+ + NADH + sirohydrochlorin + fwd efficiency SHCHD2_enzyme  (cytoplasm)
   Genes: MET8
   Evidence: PMID 11980703

7. sirohydrochlorin ferrochetalase (SHCHF), EC 1.3.1.76, 4.99.1.4
   iron(2+) + sirohydrochlorin → 3 H+ + siroheme + fwd efficiency SHCHF_enzyme  (cytoplasm)
   Genes: MET8
   Evidence: PMID 11980703

8. uroporphyrinogen decarboxylase (uroporphyrinogen III) (UPPDC1), EC 4.1.1.37
   4 H+ + uroporphyrinogen III → 4 CO2 + coproporphyrinogen III + fwd efficiency UPPDC1_enzyme  (cytoplasm)
   Genes: HEM12

9. coproporphyrinogen oxidase (O2 required) (CPPPGO), EC 1.3.3.3
   coproporphyrinogen III + 2 H+ + oxygen → 2 CO2 + 2 H2O + protoporphyrinogen + fwd efficiency CPPPGO_enzyme  (cytoplasm)
   Genes: HEM13

10. protoporphyrinogen oxidase (PPPGOm), EC 1.3.3.4
   3 oxygen [mitochondrion] + 2 protoporphyrinogen [mitochondrion] → 6 H2O [mitochondrion] + 2 protoporphyrin [mitochondrion] + fwd efficiency PPPGOm_enzyme [cytoplasm]
   Genes: HEM14

11. ferrochelatase (FCLTm), EC 4.99.1.1
   iron(2+) [mitochondrion] + protoporphyrin [mitochondrion] → ferroheme b [mitochondrion] + 2 H+ [mitochondrion] + fwd efficiency FCLTm_enzyme [cytoplasm]
   Genes: HEM15

12. Heme O synthase (HEMEOSm), EC 2.5.1.-
   farnesyl diphosphate [mitochondrion] + ferroheme b [mitochondrion] + H2O [mitochondrion] → diphosphate [mitochondrion] + heme o [mitochondrion] + fwd efficiency HEMEOSm_enzyme [cytoplasm]
   Genes: COX10
   Evidence: PMID 11788607

13. heme O monooxygenase (HEMEOMOm), EC 1.18.1.6
   heme o [mitochondrion] + NADH [mitochondrion] + oxygen [mitochondrion] → H2O [mitochondrion] + heme a [mitochondrion] + NAD [mitochondrion] + fwd efficiency HEMEOMOm_enzyme [cytoplasm]
   Genes: ARH1 and COX15 and YAH1
   Evidence: PMID 11788607

14. Cytochrome c heme lyase (HEMELCm)
   ferroheme b [mitochondrion] + Apocytochrome c [mitochondrion] → ferricytochrome c [mitochondrion] + fwd efficiency HEMELCm_enzyme [cytoplasm]
   Genes: CYC3

15. Cytochrome c apocytochrome-c-lyase (iso1) (HEMELm_iso1), EC 4.4.1.-, 4.4.1.17
   Cytochrome c [mitochondrion] + rev efficiency HEMELm_iso1_enzyme [cytoplasm] ⇌ ferroheme b [mitochondrion] + Apocytochrome c [mitochondrion] + fwd efficiency HEMELm_iso1_enzyme [cytoplasm]
   Genes: CYC3

16. Cytochrome c apocytochrome-c-lyase (iso2) (HEMELm_iso2), EC 4.4.1.-, 4.4.1.17
   Cytochrome c [mitochondrion] + rev efficiency HEMELm_iso2_enzyme [cytoplasm] ⇌ ferroheme b [mitochondrion] + Apocytochrome c [mitochondrion] + fwd efficiency HEMELm_iso2_enzyme [cytoplasm]
   Genes: CYT2

17. Fe(II):oxygen oxidoreductase; Fe2+:oxygen oxidoreductase (r_4217), EC 1.16.3.1
   4 H+ [mitochondrion] + 4 iron(2+) [mitochondrion] + oxygen [mitochondrion] + rev efficiency r_4217_enzyme [cytoplasm] ⇌ 2 H2O [mitochondrion] + 4 iron(3+) [mitochondrion] + fwd efficiency r_4217_enzyme [cytoplasm]
   Genes: YFH1

18. Fe(II):NADP+ oxidoreductase (r_4276), EC 1.16.1.7
   NADPH [cytoplasm] + 2 iron(3+) [vacuole] + rev efficiency r_4276_enzyme [cytoplasm] ⇌ H+ [cytoplasm] + 2 iron(2+) [cytoplasm] + NADP(+) [cytoplasm] + fwd efficiency r_4276_enzyme [cytoplasm]
   Genes: FRE6

19. Fe(II):NADP+ oxidoreductase (iso1) (r_4275_iso1), EC 1.16.1.7
   NADPH [cytoplasm] + 2 iron(3+) [extracellular] + rev efficiency r_4275_iso1_enzyme [cytoplasm] ⇌ H+ [cytoplasm] + 2 iron(2+) [cytoplasm] + NADP(+) [cytoplasm] + fwd efficiency r_4275_iso1_enzyme [cytoplasm]
   Genes: FRE2

20. Fe(II):NADP+ oxidoreductase (iso2) (r_4275_iso2), EC 1.16.1.7
   NADPH [cytoplasm] + 2 iron(3+) [extracellular] + rev efficiency r_4275_iso2_enzyme [cytoplasm] ⇌ H+ [cytoplasm] + 2 iron(2+) [cytoplasm] + NADP(+) [cytoplasm] + fwd efficiency r_4275_iso2_enzyme [cytoplasm]
   Genes: FRE8

21. Fe(II):NADP+ oxidoreductase (iso3) (r_4275_iso3), EC 1.16.1.7
   NADPH [cytoplasm] + 2 iron(3+) [extracellular] + rev efficiency r_4275_iso3_enzyme [cytoplasm] ⇌ H+ [cytoplasm] + 2 iron(2+) [cytoplasm] + NADP(+) [cytoplasm] + fwd efficiency r_4275_iso3_enzyme [cytoplasm]
   Genes: FRE1

22. Fe(II):NADP+ oxidoreductase (iso4) (r_4275_iso4), EC 1.16.1.7
   NADPH [cytoplasm] + 2 iron(3+) [extracellular] + rev efficiency r_4275_iso4_enzyme [cytoplasm] ⇌ H+ [cytoplasm] + 2 iron(2+) [cytoplasm] + NADP(+) [cytoplasm] + fwd efficiency r_4275_iso4_enzyme [cytoplasm]
   Genes: FRE4

23. Fe(II):NADP+ oxidoreductase (iso5) (r_4275_iso5), EC 1.16.1.7
   NADPH [cytoplasm] + 2 iron(3+) [extracellular] + rev efficiency r_4275_iso5_enzyme [cytoplasm] ⇌ H+ [cytoplasm] + 2 iron(2+) [cytoplasm] + NADP(+) [cytoplasm] + fwd efficiency r_4275_iso5_enzyme [cytoplasm]
   Genes: FRE7

24. Fe(II):NADP+ oxidoreductase (iso6) (r_4275_iso6), EC 1.16.1.7
   NADPH [cytoplasm] + 2 iron(3+) [extracellular] + rev efficiency r_4275_iso6_enzyme [cytoplasm] ⇌ H+ [cytoplasm] + 2 iron(2+) [cytoplasm] + NADP(+) [cytoplasm] + fwd efficiency r_4275_iso6_enzyme [cytoplasm]
   Genes: FRE3

25. Fe(II):NADP+ oxidoreductase (iso7) (r_4275_iso7), EC 1.16.1.7
   NADPH [cytoplasm] + 2 iron(3+) [extracellular] + rev efficiency r_4275_iso7_enzyme [cytoplasm] ⇌ H+ [cytoplasm] + 2 iron(2+) [cytoplasm] + NADP(+) [cytoplasm] + fwd efficiency r_4275_iso7_enzyme [cytoplasm]
   Genes: FRE5

26. ISC Cysteine desulfuration (ISCDS)
   L-cysteine [mitochondrion] + [L-cysteine desulferase] [mitochondrion] → L-alanine [mitochondrion] + [S-sulfanyl-L-cysteine desulferase]2 [mitochondrion] + fwd efficiency ISCDS_enzyme [cytoplasm]
   Genes: NFS1 and ISD11

27. ISC desulfurase binding to IscU and transfer of SH to IscU (ISCUST)
   [S-sulfanyl-L-cysteine desulferase]2 [mitochondrion] + [disordered-form [Fe-S] cluster scaffold protein] [mitochondrion] → [cysteine desulferase]-S-sulfanyl-[disordered-form scaffold protein] complex [mitochondrion] + fwd efficiency ISCUST_enzyme [cytoplasm]
   Genes: NFS1

28. ISC Cysteine desulfuration and  SH transfer to IscU (ISCUDS)
   L-cysteine [mitochondrion] + [cysteine desulferase]-S-sulfanyl-[disordered-form scaffold protein] complex [mitochondrion] → L-alanine [mitochondrion] + [cysteine desulferase]-(S-sulfanyl)2-[disordered-form scaffold protein] complex [mitochondrion] + fwd efficiency ISCUDS_enzyme [cytoplasm]
   Genes: NFS1

29. Synthesis of [2Fe2S]2+ (ISCFeT)
   NADH [mitochondrion] + 2 iron(2+) [mitochondrion] + [cysteine desulferase]-(S-sulfanyl)2-[disordered-form scaffold protein] complex [mitochondrion] → NAD [mitochondrion] + 5 H+ [mitochondrion] + [cysteine desulferase]-[scaffold protein-(2Fe-2S)] complex [mitochondrion] + fwd efficiency ISCFeT_enzyme [cytoplasm]
   Genes: YFH1 and ARH1 and YAH1

30. binding of first chaperone (ISCC1B)
   [cysteine desulferase]-[scaffold protein-(2Fe-2S)] complex [mitochondrion] + [Fe-S cluster biosynthesis co-chaperone] [mitochondrion] → [L-cysteine desulferase] [mitochondrion] + [co-chaperone]-[scaffold protein-(2Fe-2S)] complex [mitochondrion] + fwd efficiency ISCC1B_enzyme [cytoplasm]
   Genes: JAC1

31. binding of second chaperone (ISCC2B)
   [co-chaperone]-[scaffold protein-(2Fe-2S)] complex [mitochondrion] + [Fe-S cluster biosynthesis chaperone]-ATP [mitochondrion] → [chaperone-ATP]-[co-chaperone]-[scaffold protein-(2Fe-2S)] complex [mitochondrion] + fwd efficiency ISCC2B_enzyme [cytoplasm]
   Genes: JAC1 and SSQ1

32. transfer of [2Fe2S] cluster (to apoportein) (ISCT)
   [chaperone-ATP]-[co-chaperone]-[scaffold protein-(2Fe-2S)] complex [mitochondrion] + 3 H+ [mitochondrion] + H2O [mitochondrion] → phosphate [mitochondrion] + [2Fe-2S] iron-sulfur cluster [mitochondrion] + [Fe-S cluster biosynthesis co-chaperone] [mitochondrion] + [chaperone-ADP]-[disordered-form scaffold protein] complex [mitochondrion] + fwd efficiency ISCT_enzyme [cytoplasm]
   Genes: JAC1 and SSQ1

33. export of [2FE2S] cluster to cytosol (ISCabc)
   [2Fe-2S] iron-sulfur cluster [mitochondrion] + ATP [mitochondrion] + H2O [mitochondrion] → ADP [mitochondrion] + H+ [mitochondrion] + phosphate [mitochondrion] + [2Fe-2S] iron-sulfur cluster [cytoplasm] + fwd efficiency ISCabc_enzyme [cytoplasm]
   Genes: ATM1

34. restore second chaperone (ISCCR)
   [chaperone-ADP]-[disordered-form scaffold protein] complex [mitochondrion] + ATP [mitochondrion] → ADP [mitochondrion] + [Fe-S cluster biosynthesis chaperone]-ATP [mitochondrion] + [disordered-form [Fe-S] cluster scaffold protein] [mitochondrion] + fwd efficiency ISCCR_enzyme [cytoplasm]
   Genes: SSQ1